Glycolysis / Gluconeogenesis in Azorhizobium caulinodans (strain ATCC 43989 / DSM 5975 / ORS 571)
Subsystem of Path2Models BMID000000140621, a genome-scale metabolic model of Azorhizobium caulinodans (strain ATCC 43989 / DSM 5975 / ORS 571). It holds 43 reactions and 81 genes.
The model assigns no subsystems; reactions are grouped by the KEGG pathway of their KEGG reaction, so a group may be only a fragment of its pathway. Arrows are two-way because the pipeline did not curate directions.

1. D-fructose-1,6-bisphosphate D-glyceraldehyde-3-phosphate-lyase (glycerone-phosphate-forming), EC 4.1.2.13
   D-fructofuranose 1,6-bisphosphate(4-) <=> D-glyceraldehyde 3-phosphate + glycerone phosphate  (intracellular)
   Genes: AZC_0501 or MetaCyc_GJF3_504_MONOMER or MetaCyc_GJF3_1822_MONOMER or MetaCyc_GJF3_2811_MONOMER

2. D-glyceraldehyde-3-phosphate:NAD+ oxidoreductase (phosphorylating), EC 1.2.1.12, 1.2.1.13, 1.2.1.59
   H(+) + NADH(2-) + 3-phosphonato-D-glyceroyl phosphate(4-) <=> D-glyceraldehyde 3-phosphate + NAD(+) + phosphate  (intracellular)
   Genes: AZC_0503 or MetaCyc_GJF3_506_MONOMER

3. D-glyceraldehyde-3-phosphate aldose-ketose-isomerase, EC 5.3.1.1
   glycerone phosphate <=> D-glyceraldehyde 3-phosphate  (intracellular)
   Genes: AZC_2210 or MetaCyc_GJF3_2238_MONOMER

4. D-glyceraldehyde-3-phosphate:NADP+ oxidoreductase (phosphorylating), EC 1.2.1.13, 1.2.1.59
   H(+) + 3-phosphonato-D-glyceroyl phosphate(4-) + NADPH <=> NADP(+) + D-glyceraldehyde 3-phosphate + phosphate  (intracellular)
   Genes: AZC_0503 or MetaCyc_GJF3_506_MONOMER

5. D-glyceraldehyde-3-phosphate:ferredoxin oxidoreductase, EC 1.2.7.5, 1.2.7.6
   2 H(+) + 3-phospho-D-glycerate + 2 reduced ferredoxin <=> 2 oxidized ferredoxin + H2O + D-glyceraldehyde 3-phosphate  (intracellular)

6. D-glyceraldehyde 3-phosphate:NADP+ oxidoreductase, EC 1.2.1.9
   H2O + NADP(+) + D-glyceraldehyde 3-phosphate <=> 2 H(+) + 3-phospho-D-glycerate + NADPH  (intracellular)
   Genes: MetaCyc_GJF3_506_MONOMER

7. 2-Phospho-D-glycerate 2,3-phosphomutase, EC 5.4.2.1, 5.4.2.4
   3-phospho-D-glycerate <=> 2-phospho-D-glycerate  (intracellular)
   Genes: AZC_0156 or MetaCyc_GJF3_156_MONOMER or MetaCyc_GJF3_1556_MONOMER or MetaCyc_GJF3_1773_MONOMER

8. 2-phospho-D-glycerate hydro-lyase (phosphoenolpyruvate-forming), EC 4.2.1.11
   H2O + phosphoenolpyruvate <=> 2-phospho-D-glycerate  (intracellular)
   Genes: AZC_3061 or MetaCyc_GJF3_3097_MONOMER

9. ATP:3-phospho-D-glycerate 1-phosphotransferase, EC 2.7.2.3
   3-phosphonato-D-glyceroyl phosphate(4-) + ADP <=> 3-phospho-D-glycerate + ATP  (intracellular)
   Genes: AZC_0502 or MetaCyc_GJF3_505_MONOMER

10. pyruvate:ferredoxin 2-oxidoreductase (CoA-acetylating), EC 1.2.7.-, 1.2.7.1
   H(+) + CO(2) + reduced ferredoxin + acetyl-CoA(4-) <=> CoA + oxidized ferredoxin + pyruvate  (intracellular)
   Genes: AZC_0327 or AZC_1741 or AZC_1743 or AZC_1744 or AZC_1746 or AZC_1907 or AZC_1908 or AZC_1909 or AZC_4009

11. pyruvate:thiamin diphosphate acetaldehydetransferase (decarboxylating), EC 1.2.4.1, 2.2.1.6, 4.1.1.1
   H(+) + H(+) + pyruvate + Thiamine diphosphate <=> CO(2) + 2-Hydroxyethyl-ThPP  (intracellular)
   Genes: AZC_0327 or AZC_1741 or AZC_1743 or AZC_1908 or AZC_1909 or AZC_2375 or AZC_2376 or AZC_4176 or AZC_1744 or AZC_1746 or AZC_1907 or AZC_4009 or MetaCyc_GJF3_330_MONOMER or MetaCyc_GJF3_731_MONOMER or MetaCyc_GJF3_1370_MONOMER or MetaCyc_GJF3_1763_MONOMER or MetaCyc_GJF3_1765_MONOMER

12. R03270, EC 1.2.4.1
   H(+) + [Dihydrolipoyllysine-residue acetyltransferase] S-acetyldihydrolipoyllysine + Thiamine diphosphate <=> 2-Hydroxyethyl-ThPP + Enzyme N6-(lipoyl)lysine  (intracellular)
   Genes: AZC_0327 or AZC_1741 or AZC_1743 or AZC_1908 or AZC_1909 or AZC_1744 or AZC_1746 or AZC_1907 or AZC_4009

13. enzyme N6-(dihydrolipoyl)lysine:NAD+ oxidoreductase, EC 1.8.1.4
   H(+) + NADH(2-) + Enzyme N6-(lipoyl)lysine <=> dihydrolipoylprotein + NAD(+)  (intracellular)
   Genes: AZC_1746 or AZC_4009 or AZC_4011 or AZC_4013 or AZC_0327 or AZC_1741 or AZC_1743 or AZC_1744 or AZC_1907 or AZC_1908 or AZC_1909

14. acetyl-CoA:enzyme N6-(dihydrolipoyl)lysine S-acetyltransferase, EC 2.3.1.12
   dihydrolipoylprotein + acetyl-CoA(4-) <=> CoA + [Dihydrolipoyllysine-residue acetyltransferase] S-acetyldihydrolipoyllysine  (intracellular)
   Genes: AZC_1744 or AZC_1907 or AZC_0327 or AZC_1741 or AZC_1743 or AZC_1746 or AZC_1908 or AZC_1909 or AZC_4009

15. Acetaldehyde:NAD+ oxidoreductase, EC 1.17.1.4, 1.2.1.18, 1.2.1.19, 1.2.1.21, 1.2.1.22, 1.2.1.24, 1.2.1.28, 1.2.1.3, 1.2.1.31, 1.2.1.32, 1.2.1.36, 1.2.1.39, 1.2.1.41, 1.2.1.46, 1.2.1.47, 1.2.1.48, 1.2.1.5, 1.2.1.69, 1.2.1.8, 1.5.1.12
   H2O + acetaldehyde + NAD(+) <=> 2 H(+) + NADH(2-) + acetate  (intracellular)
   Genes: AZC_1789 or AZC_1917 or AZC_2036 or AZC_2637 or AZC_4177 or MetaCyc_GJF3_774_MONOMER or MetaCyc_GJF3_1813_MONOMER or MetaCyc_GJF3_1942_MONOMER or MetaCyc_GJF3_2062_MONOMER or MetaCyc_GJF3_2668_MONOMER or MetaCyc_GJF3_4226_MONOMER

16. Acetate:CoA ligase (AMP-forming), EC 6.2.1.1
   diphosphate(3-) + AMP + acetyl-CoA(4-) <=> CoA + acetate + ATP  (intracellular)
   Genes: AZC_0301 or AZC_0549 or AZC_1809 or MetaCyc_GJF3_304_MONOMER or MetaCyc_GJF3_1493_MONOMER or MetaCyc_GJF3_1833_MONOMER

17. Acetaldehyde:NADP+ oxidoreductase, EC 1.2.1.3, 1.2.1.4, 1.2.1.5
   H2O + NADP(+) + acetaldehyde <=> 2 H(+) + acetate + NADPH  (intracellular)
   Genes: AZC_1789 or AZC_1917 or AZC_2036 or AZC_2637 or AZC_4177

18. Acetate:CoA ligase (ADP-forming), EC 6.2.1.13
   CoA + acetate + ATP <=> acetyl-CoA(4-) + ADP + phosphate  (intracellular)
   Genes: AZC_0301 or AZC_0549 or AZC_1809 or MetaCyc_GJF3_304_MONOMER

19. ethanol:NAD+ oxidoreductase, EC 1.1.1.1, 1.1.1.6, 1.1.1.71, 1.1.1.78
   H(+) + NADH(2-) + acetaldehyde <=> ethanol + NAD(+)  (intracellular)
   Genes: AZC_0105 or AZC_0320

20. Ethanol:NADP+ oxidoreductase, EC 1.1.1.1, 1.1.1.184, 1.1.1.191, 1.1.1.2, 1.1.1.21, 1.1.1.215, 1.1.1.263, 1.1.1.265, 1.1.1.283, 1.1.1.71, 1.1.1.72, 1.1.1.79, 1.1.1.91
   H(+) + NADPH + acetaldehyde <=> ethanol + NADP(+)  (intracellular)
   Genes: AZC_0105 or AZC_0320

21. ethanol:cytochrome c oxidoreductase, EC 1.1.2.8
   2 H(+) + 2 ferrocytochrome c + acetaldehyde <=> 2 ferricytochrome c + ethanol  (intracellular)
   Genes: AZC_0105 or AZC_0320

22. ethanol:cytochrome c oxidoreductase, EC 1.1.2.7
   2 H(+) + 2 a reduced cytochrome cL + acetaldehyde <=> ethanol + 2 Cytochrome cL  (intracellular)
   Genes: AZC_0105 or AZC_0320

23. (S)-Lactate:NAD+ oxidoreductase, EC 1.1.1.27
   H(+) + NADH(2-) + pyruvate <=> (S)-lactate + NAD(+)  (intracellular)
   Genes: AZC_0822 or AZC_1655 or AZC_2267 or MetaCyc_GJF3_832_MONOMER or MetaCyc_GJF3_1677_MONOMER or MetaCyc_GJF3_1819_MONOMER or MetaCyc_GJF3_1907_MONOMER or MetaCyc_GJF3_2295_MONOMER

24. ATP:oxaloacetate carboxy-lyase (transphosphorylating;phosphoenolpyruvate-forming), EC 4.1.1.49
   CO(2) + ADP + phosphoenolpyruvate <=> ATP + oxaloacetate  (intracellular)
   Genes: AZC_4063 or AZC_4669 or MetaCyc_GJF3_4110_MONOMER or MetaCyc_GJF3_4734_MONOMER

25. GTP:oxaloacetate carboxy-lyase (adding GTP;phosphoenolpyruvate-forming), EC 4.1.1.32
   H(+) + oxaloacetate + GTP <=> CO(2) + GDP(2-) + phosphoenolpyruvate  (intracellular)
   Genes: AZC_4063 or AZC_4669 or MetaCyc_GJF3_4110_MONOMER or MetaCyc_GJF3_4734_MONOMER

26. ITP:oxaloacetate carboxy-lyase (adding ITP; phosphoenolpyruvate-forming), EC 4.1.1.32, 4.1.1.49
   H(+) + CO(2) + phosphoenolpyruvate + IDP <=> ITP(3-) + oxaloacetate  (intracellular)
   Genes: AZC_4063 or AZC_4669

27. ATP:pyruvate 2-O-phosphotransferase, EC 2.7.1.40
   pyruvate + ATP <=> H(+) + ADP + phosphoenolpyruvate  (intracellular)
   Genes: AZC_1405 or AZC_3491 or AZC_4155 or MetaCyc_GJF3_1420_MONOMER or MetaCyc_GJF3_3529_MONOMER

28. D-Fructose-1,6-bisphosphate 1-phosphohydrolase, EC 3.1.3.11
   H2O + D-fructofuranose 1,6-bisphosphate(4-) <=> beta-D-fructofuranose 6-phosphate(2-) + phosphate  (intracellular)
   Genes: AZC_1811 or AZC_1849 or MetaCyc_GJF3_1835_MONOMER or MetaCyc_GJF3_1873_MONOMER

29. alpha-D-Glucose 6-phosphate ketol-isomerase, EC 5.3.1.9
   beta-D-fructofuranose 6-phosphate(2-) <=> alpha-D-glucose 6-phosphate(2-)  (intracellular)
   Genes: AZC_3631 or MetaCyc_GJF3_3673_MONOMER

30. alpha-D-Glucose 1-phosphate 1,6-phosphomutase, EC 5.4.2.10, 5.4.2.2, 5.4.2.5, 5.4.2.6, 5.4.2.8
   alpha-D-glucose 6-phosphate(2-) <=> alpha-D-glucose 1-phosphate(2-)  (intracellular)
   Genes: AZC_0285 or MetaCyc_GJF3_288_MONOMER

31. alpha-D-Glucose 6-phosphate ketol-isomerase, EC 5.1.3.15, 5.3.1.9
   alpha-D-glucose 6-phosphate(2-) <=> beta-D-glucose 6-phosphate(2-)  (intracellular)
   Genes: AZC_3631

32. D-glucose-6-phosphate aldose-ketose-isomerase, EC 5.3.1.9
   beta-D-fructofuranose 6-phosphate(2-) <=> beta-D-glucose 6-phosphate(2-)  (intracellular)
   Genes: AZC_3631 or MetaCyc_GJF3_3673_MONOMER

33. ATP:beta-D-glucose 6-phosphotransferase, EC 2.7.1.1, 2.7.1.2
   H(+) + beta-D-glucose 6-phosphate(2-) + ADP <=> beta-D-glucose + ATP  (intracellular)
   Genes: AZC_4599 or MetaCyc_GJF3_4664_MONOMER

34. Polyphosphate:D-glucose 6-phosphotransferase, EC 2.7.1.63
   beta-D-glucose + an oligophosphate <=> an oligophosphate + beta-D-glucose 6-phosphate(2-)  (intracellular)
   Genes: AZC_4599

35. Polyphosphate:D-glucose 6-phosphotransferase, EC 2.7.1.63
   an oligophosphate + alpha-D-glucose <=> an oligophosphate + alpha-D-glucose 6-phosphate(2-)  (intracellular)
   Genes: AZC_4599

36. ATP:alpha-D-glucose 6-phosphotransferase, EC 2.7.1.1, 2.7.1.2
   H(+) + alpha-D-glucose 6-phosphate(2-) + ADP <=> ATP + alpha-D-glucose  (intracellular)
   Genes: AZC_4599

37. alpha-D-Glucose 6-phosphate phosphohydrolase, EC 3.1.3.9
   H2O + alpha-D-glucose 6-phosphate(2-) <=> phosphate + alpha-D-glucose  (intracellular)
   Genes: AZC_4599

38. ADP:D-glucose 6-phosphotransferase, EC 2.7.1.147
   H(+) + AMP + alpha-D-glucose 6-phosphate(2-) <=> ADP + alpha-D-glucose  (intracellular)
   Genes: AZC_4599

39. D-glucose 1-epimerase, EC 5.1.3.3
   beta-D-glucose <=> alpha-D-glucose  (intracellular)

40. ADP:D-glucose 6-phosphotransferase, EC 2.7.1.147
   H(+) + AMP + beta-D-glucose 6-phosphate(2-) <=> beta-D-glucose + ADP  (intracellular)
   Genes: AZC_4599

41. ATP:D-fructose-6-phosphate 1-phosphotransferase, EC 2.7.1.11
   H(+) + D-fructofuranose 1,6-bisphosphate(4-) + ADP <=> ATP + beta-D-fructofuranose 6-phosphate(2-)  (intracellular)
   Genes: AZC_1811 or AZC_1849

42. ADP:D-fructose-6-phosphate 1-phosphotransferase, EC 2.7.1.146
   H(+) + AMP + D-fructofuranose 1,6-bisphosphate(4-) <=> ADP + beta-D-fructofuranose 6-phosphate(2-)  (intracellular)
   Genes: AZC_1811 or AZC_1849

43. 3-phospho-D-glycerate 1,2-phosphomutase, EC 5.4.2.1, 5.4.2.4
   H(+) + 2,3-bisphosphonato-D-glycerate(5-) <=> 3-phosphonato-D-glyceroyl phosphate(4-)  (intracellular)
   Genes: MetaCyc_GJF3_156_MONOMER or MetaCyc_GJF3_1556_MONOMER